One subsystem of Path2Models BMID000000141833, a genome-scale metabolic model of Porphyromonas gingivalis (strain ATCC 33277 / DSM 20709 / JCM 12257): 1 reaction and 2 genes.
The model assigns no subsystems; reactions are grouped by the KEGG pathway of their KEGG reaction, so a group may be only a fragment of its pathway. Arrows are two-way because the pipeline did not curate directions.

reaction | equation | compartment | EC | gene rule | PMID
D-glyceraldehyde-3-phosphate aldose-ketose-isomerase | glycerone phosphate ⇌ D-glyceraldehyde 3-phosphate | intracellular | 5.3.1.1 | tpiA or MetaCyc_GC9J_688_MONOMER | -

Genes: tpiA, MetaCyc_GC9J_688_MONOMER

Subsystem: Inositol phosphate metabolism